Path2Models BMID000000142625: Histidine metabolism
Organism: Staphylococcus aureus (strain TW20 / 0582)
14 reactions and 13 genes.
The model assigns no subsystems; reactions are grouped by the KEGG pathway of their KEGG reaction, so a group may be only a fragment of its pathway. Arrows are two-way because the pipeline did not curate directions.

reaction | equation | compartment | EC | gene rule | PMID
MNXR55662_i: 4-imidazolone-5-propanoate amidohydrolase | H(+) + H2O + 4-Imidazolone-5-propanoate <-> H(+) + N-formimidoyl-L-glutamate(1-) | intracellular | 3.5.2.7 | SATW20_24620 | -
MNXR33152_i: N-Formimino-L-glutamate formiminohydrolase | H2O + N-formimidoyl-L-glutamate(1-) <-> formamide + L-glutamate | intracellular | 3.5.3.8 | SATW20_24660 | -
MNXR31722_i: 5-Amino-2-oxopentanoate:2-oxoglutarate aminotransferase | 3-(imidazol-4-yl)-2-oxopropyl phosphate(2-) + L-glutamate <-> L-histidinol phosphate(1-) + 2-oxoglutarate | intracellular | 2.6.1.9 | SATW20_07990 or SATW20_28140 | -
MNXR31741_i: R04558 | H(+) + D-erythro-1-(imidazol-4-yl)glycerol 3-phosphate(2-) + 5-amino-1-(5-phospho-D-ribosyl)imidazole-4-carboxamide(2-) + L-glutamate <-> 5-[(5-phospho-1-deoxy-D-ribulos-1-ylimino)methylamino]-1-(5-phospho-D-ribosyl)imidazole-4-carboxamide + L-glutamine zwitterion | intracellular | 2.4.2.-, 4.1.3.- | SATW20_28100 or SATW20_28120 | -
MNXR4439_i: N-(5'-Phospho-D-ribosylformimino)-5-amino-1- (5''-phospho-D-ribosyl)-4-imidazolecarboxamide ketol-isomerase | 1-(5-phospho-D-ribosyl)-5-[(5-phospho-D-ribosylamino)methylideneamino]imidazole-4-carboxamide(4-) <-> 5-[(5-phospho-1-deoxy-D-ribulos-1-ylimino)methylamino]-1-(5-phospho-D-ribosyl)imidazole-4-carboxamide | intracellular | 5.3.1.16 | SATW20_28110 | -
MNXR32839_i: 5-Formiminotetrahydrofolate:L-glutamate N-formiminotransferase | L-glutamate + 5-formimidoyltetrahydrofolate(2-) <-> N-formimidoyl-L-glutamate(1-) + (6S)-5,6,7,8-tetrahydrofolate | intracellular | 2.1.2.5, 4.3.1.4 | SATW20_24660 | -
MNXR56038_i: 4,5-Dihydro-4-oxo-5-imidazolepropanoate hydro-lyase | H(+) + 4-Imidazolone-5-propanoate <-> H(+) + H2O + trans-urocanate | intracellular | 4.2.1.49 | SATW20_24630 | -
MNXR2963_i: L-histidine ammonia-lyase (urocanate-forming) | NH4(+) + trans-urocanate <-> L-histidine zwitterion | intracellular | 4.3.1.3 | SATW20_00080 | -
MNXR59227_i: L-histidinal:NAD+ oxidoreductase | H2O + L-histidinal + NAD(+) <-> 2 H(+) + NADH(2-) + L-histidine zwitterion | intracellular | 1.1.1.23 | SATW20_28150 | -
MNXR58251_i: L-Histidinol:NAD+ oxidoreductase | H(+) + NADH(2-) + L-histidinal <-> L-histidinol(1+) + NAD(+) | intracellular | 1.1.1.23 | SATW20_28150 | -
MNXR55088_i: 1-(5-phospho-D-ribosyl)-ATP:diphosphate phospho-alpha-D-ribosyl-transferase | ATP + 5-phosphoribosyl diphosphate <-> diphosphate(3-) + 1-(5-phospho-D-ribosyl)-ATP | intracellular | 2.4.2.17 | SATW20_28160 | -
MNXR4426_i: Phosphoribosyl-ATP pyrophosphohydrolase | H(+) + diphosphate(3-) + 1-(5-phosphoribosyl)-5'-AMP <-> 1-(5-phospho-D-ribosyl)-ATP + H2O | intracellular | 3.6.1.31 | SATW20_28090 | -
MNXR3090_i: D-erythro-1-(Imidazol-4-yl)glycerol 3-phosphate hydro-lyase | 3-(imidazol-4-yl)-2-oxopropyl phosphate(2-) + H2O <-> D-erythro-1-(imidazol-4-yl)glycerol 3-phosphate(2-) | intracellular | 4.2.1.19 | SATW20_28130 | -
MNXR4424_i: 1-(5-phospho-D-ribosyl)-AMP 1,6-hydrolase | 1-(5-phospho-D-ribosyl)-5-[(5-phospho-D-ribosylamino)methylideneamino]imidazole-4-carboxamide(4-) <-> 1-(5-phosphoribosyl)-5'-AMP + H2O | intracellular | 3.5.4.19 | SATW20_28090 | -

Genes: SATW20_24660, SATW20_24620, SATW20_24630, SATW20_00080, SATW20_28160, SATW20_28150, SATW20_07990, SATW20_28140, SATW20_28130, SATW20_28110, SATW20_28090, SATW20_28100, SATW20_28120